Transport, Inner Membrane in an organism or community that the file does not name (part 2 of 2)
Subsystem of F3M07 (sirno/niche_expansion_data), a genome-scale metabolic model of an organism or community that the file does not name. It holds 178 reactions and 80 genes.
The model file names no subsystems; reactions are grouped by the subsystem or pathway that their identifiers have in BiGG, VMH, KEGG or MetaCyc, so a group may be only a fragment of its pathway.

104. Mannitol transport via PEP:Pyr PTS (periplasm)
   Phosphoenolpyruvate [cytosol] + D-Mannitol [periplasm] => D-Mannitol 1-phosphate [cytosol] + Pyruvate [cytosol]
   Genes: SEED_fig_6666666_304739_peg_345

105. Methanesulfonate transport via ABC system (periplasm)
   ATP [cytosol] + H2O [cytosol] + Methanesulfonate [periplasm] => ADP [cytosol] + H+ [cytosol] + Methanesulfonate [cytosol] + Phosphate [cytosol]
   Genes: SEED_fig_6666666_304739_peg_2619

106. Nitrogen exchange, diffusion (periplasm)
   Nitrogen [periplasm] <=> Nitrogen [cytosol]

107. Nicotinic acid uptake (periplasm)
   Nicotinate [periplasm] => Nicotinate [cytosol]

108. NMN permease (periplasm)
   NMN [periplasm] => NMN [cytosol]
   Genes: SEED_fig_6666666_304739_peg_1920

109. Nitrate transport via ABC system (periplasm), EC 3.6.3.26
   ATP [cytosol] + H2O [cytosol] + Nitrate [periplasm] => ADP [cytosol] + H+ [cytosol] + Nitrate [cytosol] + Phosphate [cytosol]
   Genes: SEED_fig_6666666_304739_peg_3230

110. Ornithine transport via ABC system (periplasm), EC 3.6.3.21
   ATP [cytosol] + H2O [cytosol] + Ornithine [periplasm] => ADP [cytosol] + H+ [cytosol] + Ornithine [cytosol] + Phosphate [cytosol]
   Genes: SEED_fig_6666666_304739_peg_2314

111. Oxalate:Formate antiporter (periplasm)
   Formate [cytosol] + Oxalate [periplasm] <=> Oxalate [cytosol] + Formate [periplasm]

112. Phosphatidate transport via ABC system (n-C12:0, periplasm)
   ATP [cytosol] + H2O [cytosol] + 1,2-didodecanoyl-sn-glycerol 3-phosphate [cytosol] => ADP [cytosol] + H+ [cytosol] + Phosphate [cytosol] + 1,2-didodecanoyl-sn-glycerol 3-phosphate [periplasm]
   Genes: SEED_fig_6666666_304739_peg_176 or SEED_fig_6666666_304739_peg_1845

113. Phosphatidate transport via ABC system (n-C14:0, periplasm)
   ATP [cytosol] + H2O [cytosol] + 1,2-ditetradecanoyl-sn-glycerol 3-phosphate [cytosol] => ADP [cytosol] + H+ [cytosol] + Phosphate [cytosol] + 1,2-ditetradecanoyl-sn-glycerol 3-phosphate [periplasm]
   Genes: SEED_fig_6666666_304739_peg_176 or SEED_fig_6666666_304739_peg_1845

114. Phosphatidate transport via ABC system (n-C14:1, periplasm)
   ATP [cytosol] + H2O [cytosol] + 1,2-ditetradec-7-enoyl-sn-glycerol 3-phosphate [cytosol] => ADP [cytosol] + H+ [cytosol] + Phosphate [cytosol] + 1,2-ditetradec-7-enoyl-sn-glycerol 3-phosphate [periplasm]
   Genes: SEED_fig_6666666_304739_peg_176 or SEED_fig_6666666_304739_peg_1845

115. Phosphatidate transport via ABC system (n-C16:0, periplasm)
   ATP [cytosol] + H2O [cytosol] + 1,2-dihexadecanoyl-sn-glycerol 3-phosphate [cytosol] => ADP [cytosol] + H+ [cytosol] + Phosphate [cytosol] + 1,2-dihexadecanoyl-sn-glycerol 3-phosphate [periplasm]
   Genes: SEED_fig_6666666_304739_peg_176 or SEED_fig_6666666_304739_peg_1845

116. Phosphatidate transport via ABC system (n-C16:1, periplasm)
   ATP [cytosol] + H2O [cytosol] + 1,2-dihexadec-9-enoyl-sn-glycerol 3-phosphate [cytosol] => ADP [cytosol] + H+ [cytosol] + Phosphate [cytosol] + 1,2-dihexadec-9-enoyl-sn-glycerol 3-phosphate [periplasm]
   Genes: SEED_fig_6666666_304739_peg_176 or SEED_fig_6666666_304739_peg_1845

117. Phosphatidate transport via ABC system (n-C18:0, periplasm)
   ATP [cytosol] + H2O [cytosol] + 1,2-dioctadecanoyl-sn-glycerol 3-phosphate [cytosol] => ADP [cytosol] + H+ [cytosol] + Phosphate [cytosol] + 1,2-dioctadecanoyl-sn-glycerol 3-phosphate [periplasm]
   Genes: SEED_fig_6666666_304739_peg_176 or SEED_fig_6666666_304739_peg_1845

118. Phosphatidate transport via ABC system (n-C18:1, periplasm)
   ATP [cytosol] + H2O [cytosol] + 1,2-dioctadec-11-enoyl-sn-glycerol 3-phosphate [cytosol] => ADP [cytosol] + H+ [cytosol] + Phosphate [cytosol] + 1,2-dioctadec-11-enoyl-sn-glycerol 3-phosphate [periplasm]
   Genes: SEED_fig_6666666_304739_peg_176 or SEED_fig_6666666_304739_peg_1845

119. Phosphatidylethanolamine transport via ABC system (n-C12:0, periplasm)
   ATP [cytosol] + H2O [cytosol] + Phosphatidylethanolamine (didodecanoyl, n-C12:0) [cytosol] => ADP [cytosol] + H+ [cytosol] + Phosphate [cytosol] + Phosphatidylethanolamine (didodecanoyl, n-C12:0) [periplasm]
   Genes: SEED_fig_6666666_304739_peg_176 or SEED_fig_6666666_304739_peg_1845

120. Phosphatidylethanolamine transport via ABC system (n-C14:0, periplasm)
   ATP [cytosol] + H2O [cytosol] + Phosphatidylethanolamine (ditetradecanoyl, n-C14:0) [cytosol] => ADP [cytosol] + H+ [cytosol] + Phosphate [cytosol] + Phosphatidylethanolamine (ditetradecanoyl, n-C14:0) [periplasm]
   Genes: SEED_fig_6666666_304739_peg_176 or SEED_fig_6666666_304739_peg_1845

121. Phosphatidylethanolamine transport via ABC system (n-C14:1, periplasm)
   ATP [cytosol] + H2O [cytosol] + Phosphatidylethanolamine (ditetradec-7-enoyl, n-C14:1) [cytosol] => ADP [cytosol] + H+ [cytosol] + Phosphate [cytosol] + Phosphatidylethanolamine (ditetradec-7-enoyl, n-C14:1) [periplasm]
   Genes: SEED_fig_6666666_304739_peg_176 or SEED_fig_6666666_304739_peg_1845

122. Phosphatidylethanolamine transport via ABC system (n-C16:0, periplasm)
   ATP [cytosol] + H2O [cytosol] + Phosphatidylethanolamine (dihexadecanoyl, n-C16:0) [cytosol] => ADP [cytosol] + H+ [cytosol] + Phosphate [cytosol] + Phosphatidylethanolamine (dihexadecanoyl, n-C16:0) [periplasm]
   Genes: SEED_fig_6666666_304739_peg_176 or SEED_fig_6666666_304739_peg_1845

123. Phosphatidylethanolamine transport via ABC system (n-C16:1, periplasm)
   ATP [cytosol] + H2O [cytosol] + Phosphatidylethanolamine (dihexadec-9enoyl, n-C16:1) [cytosol] => ADP [cytosol] + H+ [cytosol] + Phosphate [cytosol] + Phosphatidylethanolamine (dihexadec-9enoyl, n-C16:1) [periplasm]
   Genes: SEED_fig_6666666_304739_peg_176 or SEED_fig_6666666_304739_peg_1845

124. Phosphatidylethanolamine transport via ABC system (n-C18:0, periplasm)
   ATP [cytosol] + H2O [cytosol] + Phosphatidylethanolamine (dioctadecanoyl, n-C18:0) [cytosol] => ADP [cytosol] + H+ [cytosol] + Phosphate [cytosol] + Phosphatidylethanolamine (dioctadecanoyl, n-C18:0) [periplasm]
   Genes: SEED_fig_6666666_304739_peg_176 or SEED_fig_6666666_304739_peg_1845

125. Phosphatidylethanolamine transport via ABC system (n-C18:1, periplasm)
   ATP [cytosol] + H2O [cytosol] + Phosphatidylethanolamine (dioctadec-11-enoyl, n-C18:1) [cytosol] => ADP [cytosol] + H+ [cytosol] + Phosphate [cytosol] + Phosphatidylethanolamine (dioctadec-11-enoyl, n-C18:1) [periplasm]
   Genes: SEED_fig_6666666_304739_peg_176 or SEED_fig_6666666_304739_peg_1845

126. Phosphatidylglycerol transport via ABC system (n-C12:0, periplasm)
   ATP [cytosol] + H2O [cytosol] + Phosphatidylglycerol (didodecanoyl, n-C12:0) [cytosol] => ADP [cytosol] + H+ [cytosol] + Phosphate [cytosol] + Phosphatidylglycerol (didodecanoyl, n-C12:0) [periplasm]
   Genes: SEED_fig_6666666_304739_peg_176 or SEED_fig_6666666_304739_peg_1845

127. Phosphatidylglycerol transport via ABC system (n-C14:0, periplasm)
   ATP [cytosol] + H2O [cytosol] + Phosphatidylglycerol (ditetradecanoyl, n-C14:0) [cytosol] => ADP [cytosol] + H+ [cytosol] + Phosphate [cytosol] + Phosphatidylglycerol (ditetradecanoyl, n-C14:0) [periplasm]
   Genes: SEED_fig_6666666_304739_peg_176 or SEED_fig_6666666_304739_peg_1845

128. Phosphatidylglycerol transport via ABC system (n-C14:1, periplasm)
   ATP [cytosol] + H2O [cytosol] + Phosphatidylglycerol (ditetradec-7-enoyl, n-C14:1) [cytosol] => ADP [cytosol] + H+ [cytosol] + Phosphate [cytosol] + Phosphatidylglycerol (ditetradec-7-enoyl, n-C14:1) [periplasm]
   Genes: SEED_fig_6666666_304739_peg_176 or SEED_fig_6666666_304739_peg_1845

129. Phosphatidylglycerol transport via ABC system (n-C16:0, periplasm)
   ATP [cytosol] + H2O [cytosol] + Phosphatidylglycerol (dihexadecanoyl, n-C16:0) [cytosol] => ADP [cytosol] + H+ [cytosol] + Phosphate [cytosol] + Phosphatidylglycerol (dihexadecanoyl, n-C16:0) [periplasm]
   Genes: SEED_fig_6666666_304739_peg_176 or SEED_fig_6666666_304739_peg_1845

130. Phosphatidylglycerol transport via ABC system (n-C16:1, periplasm)
   ATP [cytosol] + H2O [cytosol] + Phosphatidylglycerol (dihexadec-9-enoyl, n-C16:1) [cytosol] => ADP [cytosol] + H+ [cytosol] + Phosphate [cytosol] + Phosphatidylglycerol (dihexadec-9-enoyl, n-C16:1) [periplasm]
   Genes: SEED_fig_6666666_304739_peg_176 or SEED_fig_6666666_304739_peg_1845

131. Phosphatidylglycerol transport via ABC system (n-C18:0, periplasm)
   ATP [cytosol] + H2O [cytosol] + Phosphatidylglycerol (dioctadecanoyl, n-C18:0) [cytosol] => ADP [cytosol] + H+ [cytosol] + Phosphate [cytosol] + Phosphatidylglycerol (dioctadecanoyl, n-C18:0) [periplasm]
   Genes: SEED_fig_6666666_304739_peg_176 or SEED_fig_6666666_304739_peg_1845

132. Phosphatidylglycerol transport via ABC system (n-C18:1, periplasm)
   ATP [cytosol] + H2O [cytosol] + Phosphatidylglycerol (dioctadec-11-enoyl, n-C18:1) [cytosol] => ADP [cytosol] + H+ [cytosol] + Phosphate [cytosol] + Phosphatidylglycerol (dioctadec-11-enoyl, n-C18:1) [periplasm]
   Genes: SEED_fig_6666666_304739_peg_176 or SEED_fig_6666666_304739_peg_1845

133. Phosphatidylglycerophosphate transport via ABC system (n-C12:0, periplasm)
   ATP [cytosol] + H2O [cytosol] + Phosphatidylglycerophosphate (didodecanoyl, n-C12:0) [cytosol] => ADP [cytosol] + H+ [cytosol] + Phosphate [cytosol] + Phosphatidylglycerophosphate (didodecanoyl, n-C12:0) [periplasm]
   Genes: SEED_fig_6666666_304739_peg_176 or SEED_fig_6666666_304739_peg_1845

134. Phosphatidylglycerophosphate transport via ABC system (n-C14:0, periplasm)
   ATP [cytosol] + H2O [cytosol] + Phosphatidylglycerophosphate (ditetradecanoyl, n-C14:0) [cytosol] => ADP [cytosol] + H+ [cytosol] + Phosphate [cytosol] + Phosphatidylglycerophosphate (ditetradecanoyl, n-C14:0) [periplasm]
   Genes: SEED_fig_6666666_304739_peg_176 or SEED_fig_6666666_304739_peg_1845

135. Phosphatidylglycerophosphate transport via ABC system (n-C14:1, periplasm)
   ATP [cytosol] + H2O [cytosol] + Phosphatidylglycerophosphate (ditetradec-7-enoyl, n-C14:1) [cytosol] => ADP [cytosol] + H+ [cytosol] + Phosphate [cytosol] + Phosphatidylglycerophosphate (ditetradec-7-enoyl, n-C14:1) [periplasm]
   Genes: SEED_fig_6666666_304739_peg_176 or SEED_fig_6666666_304739_peg_1845

136. Phosphatidylglycerophosphate transport via ABC system (n-C16:0, periplasm)
   ATP [cytosol] + H2O [cytosol] + Phosphatidylglycerophosphate (dihexadecanoyl, n-C16:0) [cytosol] => ADP [cytosol] + H+ [cytosol] + Phosphate [cytosol] + Phosphatidylglycerophosphate (dihexadecanoyl, n-C16:0) [periplasm]
   Genes: SEED_fig_6666666_304739_peg_176 or SEED_fig_6666666_304739_peg_1845

137. Phosphatidylglycerophosphate transport via ABC system (n-C16:1, periplasm)
   ATP [cytosol] + H2O [cytosol] + Phosphatidylglycerophosphate (dihexadec-9-enoyl, n-C16:1) [cytosol] => ADP [cytosol] + H+ [cytosol] + Phosphate [cytosol] + Phosphatidylglycerophosphate (dihexadec-9-enoyl, n-C16:1) [periplasm]
   Genes: SEED_fig_6666666_304739_peg_176 or SEED_fig_6666666_304739_peg_1845

138. Phosphatidylglycerophosphate transport via ABC system (n-C18:0, periplasm)
   ATP [cytosol] + H2O [cytosol] + Phosphatidylglycerophosphate (dioctadecanoyl, n-C18:0) [cytosol] => ADP [cytosol] + H+ [cytosol] + Phosphate [cytosol] + Phosphatidylglycerophosphate (dioctadecanoyl, n-C18:0) [periplasm]
   Genes: SEED_fig_6666666_304739_peg_176 or SEED_fig_6666666_304739_peg_1845

139. Phosphatidylglycerophosphate transport via ABC system (n-C18:1, periplasm)
   ATP [cytosol] + H2O [cytosol] + Phosphatidylglycerophosphate (dioctadec-11-enoyl, n-C18:1) [cytosol] => ADP [cytosol] + H+ [cytosol] + Phosphate [cytosol] + Phosphatidylglycerophosphate (dioctadec-11-enoyl, n-C18:1) [periplasm]
   Genes: SEED_fig_6666666_304739_peg_176 or SEED_fig_6666666_304739_peg_1845

140. Protoheme transport via ABC system (periplasm), EC 3.6.3.41
   ATP [cytosol] + H2O [cytosol] + Protoheme [cytosol] => ADP [cytosol] + H+ [cytosol] + Phosphate [cytosol] + Protoheme [periplasm]
   Genes: (SEED_fig_6666666_304739_peg_87 and SEED_fig_6666666_304739_peg_89) or (SEED_fig_6666666_304739_peg_87 and SEED_fig_6666666_304739_peg_91) or (SEED_fig_6666666_304739_peg_88 and SEED_fig_6666666_304739_peg_89) or (SEED_fig_6666666_304739_peg_1634 and SEED_fig_6666666_304739_peg_1635 and SEED_fig_6666666_304739_peg_1636) or (SEED_fig_6666666_304739_peg_87 and SEED_fig_6666666_304739_peg_88 and SEED_fig_6666666_304739_peg_89) or (SEED_fig_6666666_304739_peg_87 and SEED_fig_6666666_304739_peg_89 and SEED_fig_6666666_304739_peg_91)

141. H+/Propionate symporter (periplasm)
   H+ [periplasm] + Propionate (n-C3:0) [periplasm] => H+ [cytosol] + Propionate (n-C3:0) [cytosol]
   Genes: SEED_fig_6666666_304739_peg_234

142. Na+/Propionate symporter (periplasm)
   Sodium [periplasm] + Propionate (n-C3:0) [periplasm] => Sodium [cytosol] + Propionate (n-C3:0) [cytosol]
   Genes: SEED_fig_6666666_304739_peg_234

143. L-Prolinylglycine (Pro-Gly) transport via ABC system (periplasm)
   ATP [cytosol] + H2O [cytosol] + L-Prolinylglycine [periplasm] => ADP [cytosol] + H+ [cytosol] + Phosphate [cytosol] + L-Prolinylglycine [cytosol]
   Genes: (SEED_fig_6666666_304739_peg_2086 and SEED_fig_6666666_304739_peg_2089 and SEED_fig_6666666_304739_peg_2090) or (SEED_fig_6666666_304739_peg_2086 and SEED_fig_6666666_304739_peg_2088 and SEED_fig_6666666_304739_peg_2089 and SEED_fig_6666666_304739_peg_2090)

144. Putrescine transport via ABC system (periplasm), EC 3.6.3.31
   ATP [cytosol] + H2O [cytosol] + Putrescine [periplasm] => ADP [cytosol] + H+ [cytosol] + Phosphate [cytosol] + Putrescine [cytosol]
   Genes: SEED_fig_6666666_304739_peg_2001 or SEED_fig_6666666_304739_peg_2002 or SEED_fig_6666666_304739_peg_253 or SEED_fig_6666666_304739_peg_2619 or (SEED_fig_6666666_304739_peg_1566 and SEED_fig_6666666_304739_peg_2002) or (SEED_fig_6666666_304739_peg_2002 and SEED_fig_6666666_304739_peg_2022) or (SEED_fig_6666666_304739_peg_2002 and SEED_fig_6666666_304739_peg_253) or (SEED_fig_6666666_304739_peg_2009 and SEED_fig_6666666_304739_peg_2010 and SEED_fig_6666666_304739_peg_2011 and SEED_fig_6666666_304739_peg_2012)

145. P XYLtpp
   P-methyltoluene [periplasm] <=> P-methyltoluene [cytosol]

146. Pyruvate transport via sodium symport
   Sodium [periplasm] + Pyruvate [periplasm] => Sodium [cytosol] + Pyruvate [cytosol]
   Genes: SEED_fig_6666666_304739_peg_234

147. D-ribose transport via ABC system (periplasm), EC 3.6.3.17
   ATP [cytosol] + H2O [cytosol] + D-Ribose [periplasm] => ADP [cytosol] + H+ [cytosol] + Phosphate [cytosol] + D-Ribose [cytosol]
   Genes: SEED_fig_6666666_304739_peg_2619 or SEED_fig_6666666_304739_peg_2875 or SEED_fig_6666666_304739_peg_2960 or (SEED_fig_6666666_304739_peg_2619 and SEED_fig_6666666_304739_peg_2875) or (SEED_fig_6666666_304739_peg_2619 and SEED_fig_6666666_304739_peg_993)

148. Salmochelin S4 transport via ABC system periplasm
   ATP [cytosol] + H2O [cytosol] + Salmochelin-S4 [cytosol] => ADP [cytosol] + H+ [cytosol] + Phosphate [cytosol] + Salmochelin-S4 [periplasm]

149. Salicin transport via PEPPyr  periplasm
   Phosphoenolpyruvate [cytosol] + Salicin [periplasm] => Pyruvate [cytosol] + Salicin 6-phosphate [cytosol]
   Genes: SEED_fig_6666666_304739_peg_246

150. D-sorbitol transport via PEP:Pyr PTS (periplasm)
   Phosphoenolpyruvate [cytosol] + D-Sorbitol [periplasm] => Pyruvate [cytosol] + D-Sorbitol 6-phosphate [cytosol]
   Genes: SEED_fig_6666666_304739_peg_345

151. Sulfite transport via ABC system (periplasm)
   ATP [cytosol] + H2O [cytosol] + Sulfite [periplasm] => ADP [cytosol] + H+ [cytosol] + Phosphate [cytosol] + Sulfite [cytosol]
   Genes: SEED_fig_6666666_304739_peg_894

152. Spermidine transport via ABC system (periplasm), EC 3.6.3.31
   ATP [cytosol] + H2O [cytosol] + Spermidine [periplasm] => ADP [cytosol] + H+ [cytosol] + Phosphate [cytosol] + Spermidine [cytosol]
   Genes: SEED_fig_6666666_304739_peg_2002 or (SEED_fig_6666666_304739_peg_2009 and SEED_fig_6666666_304739_peg_2010 and SEED_fig_6666666_304739_peg_2011 and SEED_fig_6666666_304739_peg_2012)

153. Sucrose transport via PEP:Pyr  (periplasm)
   Phosphoenolpyruvate [cytosol] + Sucrose [periplasm] => Pyruvate [cytosol] + Sucrose 6-phosphate [cytosol]
   Genes: SEED_fig_6666666_304739_peg_2325 and SEED_fig_6666666_304739_peg_345

154. Taurine transport via ABC system (periplasm), EC 3.6.3.36
   ATP [cytosol] + H2O [cytosol] + Taurine [periplasm] => ADP [cytosol] + H+ [cytosol] + Phosphate [cytosol] + Taurine [cytosol]

155. Toluene transport via diffusion
   Toluene [periplasm] <=> Toluene [cytosol]

156. Trehalose transport via PEP:Pyr PTS (periplasm), EC 2.7.1.69
   Phosphoenolpyruvate [cytosol] + Trehalose [periplasm] => Pyruvate [cytosol] + Alpha,alpha'-Trehalose 6-phosphate [cytosol]
   Genes: SEED_fig_6666666_304739_peg_2325 and SEED_fig_6666666_304739_peg_345

157. Urea transport via facilitate diffusion (periplasm)
   Urea [periplasm] <=> Urea [cytosol]

158. L-valine transport via ABC system (periplasm)
   ATP [cytosol] + H2O [cytosol] + L-Valine [periplasm] => ADP [cytosol] + H+ [cytosol] + Phosphate [cytosol] + L-Valine [cytosol]
   Genes: SEED_fig_6666666_304739_peg_1248

159. D-xylose transport in via proton symport (periplasm)
   H+ [periplasm] + D-Xylose [periplasm] => H+ [cytosol] + D-Xylose [cytosol]
   Genes: SEED_fig_6666666_304739_peg_2394 or SEED_fig_6666666_304739_peg_468

160. L-xylulose transport in via proton symport (periplasm)
   H+ [periplasm] + L-Xylulose [periplasm] => H+ [cytosol] + L-Xylulose [cytosol]
   Genes: SEED_fig_6666666_304739_peg_2941 or (SEED_fig_6666666_304739_peg_1098 and SEED_fig_6666666_304739_peg_2941) or (SEED_fig_6666666_304739_peg_2939 and SEED_fig_6666666_304739_peg_2941) or (SEED_fig_6666666_304739_peg_1098 and SEED_fig_6666666_304739_peg_2939 and SEED_fig_6666666_304739_peg_2941)

161. L-arabinose transport via proton symport (periplasm)
   L-Arabinose [periplasm] + H+ [periplasm] <=> L-Arabinose [cytosol] + H+ [cytosol]
   Genes: SEED_fig_6666666_304739_peg_2305

162. L-arabinose transport via proton antiport (periplasm)
   L-Arabinose [cytosol] + H+ [periplasm] => H+ [cytosol] + L-Arabinose [periplasm]
   Genes: SEED_fig_6666666_304739_peg_291

163. Arsenate reversible transport via symport (periplasm)
   H+ [periplasm] + Arsenate [periplasm] <=> Arsenate [cytosol] + H+ [cytosol]

164. Arsenate transporter via sodium antiport (periplasm)
   Arsenate [cytosol] + Sodium [periplasm] => Sodium [cytosol] + Arsenate [periplasm]
   Genes: SEED_fig_6666666_304739_peg_571

165. Cadmium (Cd+2) transport out via proton antiport (periplasm)
   Cadmium [cytosol] + H+ [periplasm] + Potassium [periplasm] => H+ [cytosol] + Potassium [cytosol] + Cadmium [periplasm]
   Genes: (SEED_fig_6666666_304739_peg_22 and SEED_fig_6666666_304739_peg_23) or (SEED_fig_6666666_304739_peg_2043 and SEED_fig_6666666_304739_peg_2044 and SEED_fig_6666666_304739_peg_2442)

166. Ammonium transport out via K+ antiport (periplasm)
   Potassium [cytosol] + Ammonium [periplasm] => Ammonium [cytosol] + Potassium [periplasm]
   Genes: SEED_fig_6666666_304739_peg_1623

167. Cobalt transport out via proton antiporter (periplasm)
   Co2+ [cytosol] + H+ [periplasm] + Potassium [periplasm] => H+ [cytosol] + Potassium [cytosol] + Co2+ [periplasm]
   Genes: (SEED_fig_6666666_304739_peg_22 and SEED_fig_6666666_304739_peg_23) or (SEED_fig_6666666_304739_peg_2043 and SEED_fig_6666666_304739_peg_2044 and SEED_fig_6666666_304739_peg_2442)

168. Iron(II) transport out via antiport (periplasm)
   Fe2+ [cytosol] + H+ [periplasm] + Potassium [periplasm] => H+ [cytosol] + Potassium [cytosol] + Fe2+ [periplasm]
   Genes: (SEED_fig_6666666_304739_peg_22 and SEED_fig_6666666_304739_peg_23) or (SEED_fig_6666666_304739_peg_2043 and SEED_fig_6666666_304739_peg_2044 and SEED_fig_6666666_304739_peg_2442)

169. Iron (II) transport via ABC system (GTP) (periplasm)
   GTP [cytosol] + H2O [cytosol] + Fe2+ [periplasm] => Fe2+ [cytosol] + GDP [cytosol] + H+ [cytosol] + Phosphate [cytosol]
   Genes: SEED_fig_6666666_304739_peg_944

170. Nickel transport out via antiport (periplasm)
   Nickel [cytosol] + H+ [periplasm] + Potassium [periplasm] => H+ [cytosol] + Potassium [cytosol] + Nickel [periplasm]
   Genes: (SEED_fig_6666666_304739_peg_22 and SEED_fig_6666666_304739_peg_23) or (SEED_fig_6666666_304739_peg_2043 and SEED_fig_6666666_304739_peg_2044 and SEED_fig_6666666_304739_peg_2442)

171. Zinc transport out via antiport (periplasm)
   Zinc [cytosol] + H+ [periplasm] + Potassium [periplasm] => H+ [cytosol] + Potassium [cytosol] + Zinc [periplasm]
   Genes: (SEED_fig_6666666_304739_peg_22 and SEED_fig_6666666_304739_peg_23) or (SEED_fig_6666666_304739_peg_2043 and SEED_fig_6666666_304739_peg_2044 and SEED_fig_6666666_304739_peg_2442)

172. D-arabinose transport via ABC system (periplasm)
   ATP [cytosol] + H2O [cytosol] + D Arabinose [periplasm] => ADP [cytosol] + H+ [cytosol] + Phosphate [cytosol] + D Arabinose [cytosol]
   Genes: SEED_fig_6666666_304739_peg_1931

173. D-arabinose transport via proton antiport (periplasm)
   H+ [periplasm] + D Arabinose [cytosol] => H+ [cytosol] + D Arabinose [periplasm]
   Genes: SEED_fig_6666666_304739_peg_291 or SEED_fig_6666666_304739_peg_465

174. D-arabinose transport via proton symport (periplasm)
   H+ [periplasm] + D Arabinose [periplasm] => H+ [cytosol] + D Arabinose [cytosol]
   Genes: SEED_fig_6666666_304739_peg_1655 or SEED_fig_6666666_304739_peg_2305

175. Lactose transport via proton aniport (periplasm)
   Lactose [cytosol] + H+ [periplasm] => H+ [cytosol] + Lactose [periplasm]
   Genes: SEED_fig_6666666_304739_peg_291

176. Lactose transport via proton symport (periplasm)
   H+ [periplasm] + Lactose [periplasm] <=> H+ [cytosol] + Lactose [cytosol]

177. L-threonine transport via ABC system (periplasm)
   ATP [cytosol] + H2O [cytosol] + L-Threonine [periplasm] => ADP [cytosol] + H+ [cytosol] + Phosphate [cytosol] + L-Threonine [cytosol]
   Genes: SEED_fig_6666666_304739_peg_1248

178. L-threonine efflux transport via proton antiport (periplasm)
   L-Threonine [cytosol] + H+ [periplasm] => H+ [cytosol] + L-Threonine [periplasm]
   Genes: SEED_fig_6666666_304739_peg_2263